A KEGG organism pathway
Organism: Helicobacter pylori 2018 (Prokaryotes > Bacteria > Campylobacterota > Helicobacter)
The steps and any description are KEGG's general ones. This genome's genes are matched to them by orthology.

## Reaction sequence 1 (genes listed for only part of it)
1. GTP => 2,5-Diamino-6-(5-phospho-D-ribosylamino)pyrimidin-4(3H)-one. GTP + 4 H2O <=> Formate + 2,5-Diamino-6-(5-phospho-D-ribosylamino)pyrimidin-4(3H)-one + 2 Orthophosphate (R00425, EC 3.5.4.25). Catalysed by GTP cyclohydrolase II: ribA (hp2018_0784); 3,4-dihydroxy 2-butanone 4-phosphate synthase / GTP cyclohydrolase II: ribA (hp2018_0786).
2. 2,5-Diamino-6-(5-phospho-D-ribosylamino)pyrimidin-4(3H)-one => 5-Amino-6-(5'-phosphoribosylamino)uracil. 2,5-Diamino-6-(5-phospho-D-ribosylamino)pyrimidin-4(3H)-one + H2O <=> 5-Amino-6-(5'-phosphoribosylamino)uracil + Ammonia (R03459, EC 3.5.4.26). Catalysed by diaminohydroxyphosphoribosylaminopyrimidine deaminase / 5-amino-6-(5-phosphoribosylamino)uracil reductase: hp2018_1442.
3. 5-Amino-6-(5'-phosphoribosylamino)uracil => 5-Amino-6-(5'-phospho-D-ribitylamino)uracil. 5-Amino-6-(5'-phospho-D-ribitylamino)uracil + NADP+ <=> 5-Amino-6-(5'-phosphoribosylamino)uracil + NADPH + H+ (R03458, EC 1.1.1.193). Catalysed by diaminohydroxyphosphoribosylaminopyrimidine deaminase / 5-amino-6-(5-phosphoribosylamino)uracil reductase: hp2018_1442.
4. 5-Amino-6-(5'-phospho-D-ribitylamino)uracil => 5-Amino-6-(1-D-ribitylamino)uracil. Reaction R07280. No gene is listed for this step.
5. New starting compound: D-Ribulose 5-phosphate => L-3,4-Dihydroxybutan-2-one 4-phosphate. D-Ribulose 5-phosphate <=> L-3,4-Dihydroxybutan-2-one 4-phosphate + Formate (R07281, EC 4.1.99.12). Catalysed by 3,4-dihydroxy 2-butanone 4-phosphate synthase / GTP cyclohydrolase II: ribA.
6. 5-Amino-6-(1-D-ribitylamino)uracil + L-3,4-Dihydroxybutan-2-one 4-phosphate => 6,7-Dimethyl-8-(D-ribityl)lumazine. 5-Amino-6-(1-D-ribitylamino)uracil + L-3,4-Dihydroxybutan-2-one 4-phosphate <=> 6,7-Dimethyl-8-(D-ribityl)lumazine + 2 H2O + Orthophosphate (R04457, EC 2.5.1.78). Catalysed by 6,7-dimethyl-8-ribityllumazine synthase: ribH (hp2018_0002).
7. 6,7-Dimethyl-8-(D-ribityl)lumazine => Riboflavin. 2 6,7-Dimethyl-8-(D-ribityl)lumazine <=> Riboflavin + 5-Amino-6-(1-D-ribitylamino)uracil (R00066, EC 2.5.1.9). Catalysed by riboflavin synthase: hp2018_1534.
8. Riboflavin => FMN. ATP + Riboflavin <=> ADP + FMN (R00549, EC 2.7.1.26). Catalysed by riboflavin kinase / FMN adenylyltransferase: ribF (hp2018_0366).
9. FMN => FAD. ATP + FMN <=> Diphosphate + FAD (R00161, EC 2.7.7.2). Catalysed by riboflavin kinase / FMN adenylyltransferase: ribF.

## Further reactions
  Dimethylallyl phosphate + Reduced FMN => Prenylated FMNH2. Dimethylallyl phosphate + Reduced FMN <=> Prenylated FMNH2 + Orthophosphate (R11225, EC 2.5.1.129). Catalysed by flavin prenyltransferase: ubiX (hp2018_1412).
  Prenol => Dimethylallyl phosphate. Prenol + ATP <=> Dimethylallyl phosphate + ADP (R12897, EC 2.7.1.-). Catalysed by hydroxyethylthiazole kinase: thiM (hp2018_0828).

## Compounds on the reference map, across all species
FAD; GTP; FMN; D-Ribulose 5-phosphate; Dimethylallyl diphosphate; Riboflavin; Ribitol; Reduced riboflavin; 5-Amino-6-(5'-phosphoribosylamino)uracil; 2,5-Diamino-6-(5-phospho-D-ribosylamino)pyrimidin-4(3H)-one; FADH2; Prenol; Lumichrome; Reduced FMN; Dimethylbenzimidazole; 6,7-Dimethyl-8-(D-ribityl)lumazine; 5-Amino-6-(5'-phospho-D-ribitylamino)uracil; 5-Amino-6-(1-D-ribitylamino)uracil; 7-Hydroxy-6-methyl-8-ribityllumazine; L-3,4-Dihydroxybutan-2-one 4-phosphate; 2-Amino-5-formylamino-6-(5-phospho-D-ribosylamino)pyrimidin-4(3H)-one; 2,5-Diamino-6-(5-phospho-D-ribitylamino)pyrimidin-4(3H)-one; Dimethylallyl phosphate; Prenylated FMNH2

The pathway described above: Riboflavin metabolism - Helicobacter pylori 2018
KEGG pathway hpw00740
Class: Metabolism > Metabolism of cofactors and vitamins

## Related pathways
  Pentose phosphate pathway; Pentose and glucuronate interconversions; Purine metabolism; Porphyrin metabolism; Terpenoid backbone biosynthesis
